stearate biosynthesis II (bacteria and plants) in an organism or community that the file does not name
Subsystem of GCA_001077535.2 (dienerlab/2026_strain_course), a genome-scale metabolic model of an organism or community that the file does not name. It holds 114 reactions and 9 genes.

reaction | equation | compartment | EC | gene rule | PMID
rxn00873_c0: Butanoate:CoA ligase (AMP-forming) | ATP + CoA + Butyrate -> PPi + H+ + AMP + Butyryl-CoA | cytosol | 6.2.1.2, 6.2.1.3 | - | -
rxn00947_c0: Palmitate:CoA ligase (AMP-forming) | ATP + CoA + Palmitate -> PPi + H+ + AMP + Palmitoyl-CoA | cytosol | 6.2.1.2, 6.2.1.3 | - | -
rxn05247_c0: FACOAL140(ISO) | ATP + CoA + fa1 -> PPi + AMP + fa1coa | cytosol | 6.2.1.2, 6.2.1.3 | - | -
rxn05248_c0: FACOAL150(anteiso) | ATP + CoA + fa4 -> PPi + AMP + fa4coa | cytosol | 6.2.1.2, 6.2.1.3 | - | -
rxn05249_c0: FACOAL150(ISO) | ATP + CoA + fa3 -> PPi + AMP + fa3coa | cytosol | 6.2.1.2, 6.2.1.3 | - | -
rxn05250_c0: FACOAL160(ISO) | ATP + CoA + fa6 -> PPi + AMP + fa6coa | cytosol | 6.2.1.2, 6.2.1.3 | - | -
rxn05251_c0: FACOAL170(anteiso) | ATP + CoA + fa12 -> PPi + AMP + fa12coa | cytosol | 6.2.1.2, 6.2.1.3 | - | -
rxn05252_c0: FACOAL170(ISO) | ATP + CoA + fa11 -> PPi + AMP + fa11coa | cytosol | 6.2.1.2, 6.2.1.3 | - | -
rxn05324_c0: Dodecanoyl-[acyl-carrier protein]:malonyl-CoA C-acyltransferase(decarboxylating, oxoacyl- and enoyl-reducing) | H+ + NADH + (2E)-Dodecenoyl-[acp] -> NAD + Dodecanoyl-ACP | cytosol | 1.3.1.9 | CP011968_1_1127 or CP011968_1_2815 or CP011968_1_847 | -
rxn05345_c0: dodecanoyl-[acyl-carrier-protein]:malonyl-[acyl-carrier-protein] C-acyltransferase (decarboxylating) | H+ + Dodecanoyl-ACP + Malonyl-acyl-carrierprotein- -> CO2 + 3-oxotetradecanoyl-acp + ACP | cytosol | 2.3.1.180 | CP011968_1_1126 or CP011968_1_1129 or CP011968_1_1131 or CP011968_1_2815 or CP011968_1_847 | -
rxn05342_c0: (3R)-3-Hydroxytetradecanoyl-[acyl-carrier-protein]:NADP+ oxidoreductase | NADP + HMA <-> H+ + NADPH + 3-oxotetradecanoyl-acp | cytosol | 1.1.1.100 | CP011968_1_1129 or CP011968_1_2815 or CP011968_1_847 | -
rxn06556_c0: Dodecanoyl-[acyl-carrier-protein] hydrolase | H2O + Dodecanoyl-ACP -> H+ + ACP + ddca | cytosol | 3.1.2.21 | CP011968_1_2055 or CP011968_1_427 | -
rxn09452_c0: acyl-coenzyme A ligase | ATP + CoA + ddca -> PPi + H+ + AMP + Lauroyl-CoA | cytosol | 6.2.1.2, 6.2.1.3 | - | -
rxn05329_c0: (3R)-3-Hydroxybutanoyl-[acyl-carrier-protein] hydro-lyase | (R)-3-Hydroxybutanoyl-[acyl-carrier protein] -> H2O + But-2-enoyl-[acyl-carrier protein] | cytosol | 4.2.1.59 | CP011968_1_137 | -
rxn05322_c0: Butyryl-[acyl-carrier protein]:malonyl-CoA C-acyltransferase(decarboxylating, oxoacyl- and enoyl-reducing) | H+ + NADH + But-2-enoyl-[acyl-carrier protein] -> NAD + Butyryl-ACP | cytosol | 1.3.1.9 | CP011968_1_1127 or CP011968_1_2815 or CP011968_1_847 | -
rxn05346_c0: butyryl-[acyl-carrier protein]:malonyl-[acyl-carrier-protein] C-acyltransferase (decarboxylating) | H+ + Butyryl-ACP + Malonyl-acyl-carrierprotein- -> CO2 + 3-Oxohexanoyl-[acp] + ACP | cytosol | 2.3.1.180 | CP011968_1_1126 or CP011968_1_1129 or CP011968_1_1131 or CP011968_1_2815 or CP011968_1_847 | -
rxn05337_c0: (3R)-3-Hydroxyhexanoyl-[acyl-carrier-protein]:NADP+ oxidoreductase | NADP + D-3-Hydroxyhexanoyl-[acp] <-> H+ + NADPH + 3-Oxohexanoyl-[acp] | cytosol | 1.1.1.100 | CP011968_1_1129 or CP011968_1_2815 or CP011968_1_847 | -
rxn07981_c0: 3-hydroxyacyl-[acyl-carrier-protein] dehydratase (n-C4:0) | (R)-3-Hydroxyacyl-[acyl-carrier protein] <-> H2O + But-2-enoyl-[acyl-carrier protein] | cytosol | 4.2.1.59 | CP011968_1_137 | -
rxn05330_c0: (3R)-3-Hydroxybutanoyl-[acyl-carrier-protein] hydro-lyase | D-3-Hydroxyhexanoyl-[acp] <-> H2O + (2E)-Hexenoyl-[acp] | cytosol | 4.2.1.59 | CP011968_1_1129 or CP011968_1_137 or CP011968_1_2815 or CP011968_1_847 | -
rxn05326_c0: Hexanoyl-[acyl-carrier protein]:malonyl-CoA C-acyltransferase(decarboxylating, oxoacyl- and enoyl-reducing) | H+ + NADH + (2E)-Hexenoyl-[acp] -> NAD + Hexanoyl-ACP | cytosol | 1.3.1.9 | CP011968_1_1127 or CP011968_1_2815 or CP011968_1_847 | -
rxn05350_c0: hexanoyl-[acyl-carrier protein]:malonyl-[acyl-carrier-protein] C-acyltransferase (decarboxylating) | H+ + Hexanoyl-ACP + Malonyl-acyl-carrierprotein- -> CO2 + 3-oxooctanoyl-acp + ACP | cytosol | 2.3.1.180 | CP011968_1_1126 or CP011968_1_1129 or CP011968_1_1131 or CP011968_1_2815 or CP011968_1_847 | -
rxn05341_c0: (3R)-3-Hydroxyoctanoyl-[acyl-carrier-protein]:NADP+ oxidoreductase | NADP + (R)-3-Hydroxyoctanoyl-[acyl-carrier protein] <-> H+ + NADPH + 3-oxooctanoyl-acp | cytosol | 1.1.1.100 | CP011968_1_1129 or CP011968_1_2815 or CP011968_1_847 | -
rxn05332_c0: (3R)-3-Hydroxypalmitoyl-[acyl-carrier-protein] hydro-lyase | R-3-hydroxypalmitoyl-acyl-carrierprotein- <-> H2O + (2E)-Hexadecenoyl-[acp] | cytosol | 4.2.1.59 | CP011968_1_1129 or CP011968_1_137 or CP011968_1_2815 or CP011968_1_847 | -
rxn05328_c0: Hexadecanoyl-[acyl-carrier protein]:malonyl-CoA C-acyltransferase(decarboxylating, oxoacyl- and enoyl-reducing) | H+ + NADH + (2E)-Hexadecenoyl-[acp] -> NAD + hexadecanoyl-acp | cytosol | 1.3.1.9 | CP011968_1_1127 or CP011968_1_2815 or CP011968_1_847 | -
rxn08392_c0: trans hexadecenoyl-[acp] reductase | H+ + NADH + (2E)-Hexadecenoyl-[acp] -> NAD + Palmitoyl-ACP | cytosol | 1.3.1.9 | CP011968_1_1127 | -
rxn08001_c0: 3-oxoacyl-[acyl-carrier-protein] synthase (n-C18:0) | H+ + Malonyl-acyl-carrierprotein- + Palmitoyl-ACP -> CO2 + ACP + 3-Oxooctadecanoyl-[acyl-carrier protein] | cytosol | 2.3.1.179, 2.3.1.41 | CP011968_1_1131 | -
rxn07992_c0: 3-oxoacyl-[acyl-carrier-protein] reductase (n-C18:0) | H+ + NADPH + 3-Oxooctadecanoyl-[acyl-carrier protein] <-> NADP + R-3-Hydroxyoctadecanoyl-acyl-carrierprotein- | cytosol | 1.1.1.100 | CP011968_1_1129 | -
rxn07979_c0: 3-hydroxyacyl-[acyl-carrier-protein] dehydratase (n-C18:0) | R-3-Hydroxyoctadecanoyl-acyl-carrierprotein- -> H2O + trans-octadec-2-enoyl-[acyl-carrier protein] | cytosol | 4.2.1.59 | CP011968_1_137 | -
rxn05334_c0: (3R)-3-Hydroxybutanoyl-[acyl-carrier-protein] hydro-lyase | (R)-3-Hydroxyoctanoyl-[acyl-carrier protein] -> H2O + (2E)-Octenoyl-[acp] | cytosol | 4.2.1.59 | CP011968_1_1129 or CP011968_1_137 or CP011968_1_2815 or CP011968_1_847 | -
rxn05325_c0: Octanoyl-[acyl-carrier protein]:malonyl-CoA C-acyltransferase(decarboxylating, oxoacyl- and enoyl-reducing) | H+ + NADH + (2E)-Octenoyl-[acp] -> NAD + Octanoyl-ACP | cytosol | 1.3.1.9 | CP011968_1_1127 or CP011968_1_2815 or CP011968_1_847 | -
rxn05343_c0: Octanoyl-[acyl-carrier protein]:malonyl-[acyl-carrier-protein] C-acyltransferase (decarboxylating) | H+ + Octanoyl-ACP + Malonyl-acyl-carrierprotein- -> CO2 + 3-oxodecanoyl-acp + ACP | cytosol | 2.3.1.180 | CP011968_1_1126 or CP011968_1_1129 or CP011968_1_1131 or CP011968_1_2815 or CP011968_1_847 | -
rxn05338_c0: (3R)-3-Hydroxydecanoyl-[acyl-carrier-protein]:NADP+ oxidoreductase | H+ + NADPH + 3-oxodecanoyl-acp -> NADP + (R)-3-Hydroxydecanoyl-[acyl-carrier protein] | cytosol | 1.1.1.100 | CP011968_1_1129 or CP011968_1_2815 or CP011968_1_847 | -
rxn05333_c0: (3R)-3-Hydroxybutanoyl-[acyl-carrier-protein] hydro-lyase | (R)-3-Hydroxydecanoyl-[acyl-carrier protein] <-> H2O + (2E)-Decenoyl-[acp] | cytosol | 4.2.1.59 | CP011968_1_1129 or CP011968_1_137 or CP011968_1_2815 or CP011968_1_847 | -
rxn05327_c0: Decanoyl-[acyl-carrier protein]:malonyl-CoA C-acyltransferase(decarboxylating, oxoacyl- and enoyl-reducing) | H+ + NADH + (2E)-Decenoyl-[acp] -> NAD + Decanoyl-ACP | cytosol | 1.3.1.9 | CP011968_1_1127 or CP011968_1_2815 or CP011968_1_847 | -
rxn05348_c0: Decanoyl-[acyl-carrier protein]:malonyl-[acyl-carrier-protein] C-acyltransferase (decarboxylating) | H+ + Decanoyl-ACP + Malonyl-acyl-carrierprotein- -> CO2 + 3-oxododecanoyl-acp + ACP | cytosol | 2.3.1.180 | CP011968_1_1126 or CP011968_1_1129 or CP011968_1_1131 or CP011968_1_2815 or CP011968_1_847 | -
rxn05340_c0: (3R)-3-Hydroxydodecanoyl-[acyl-carrier-protein]:NADP+ oxidoreductase | NADP + D-3-Hydroxydodecanoyl-[acp] <-> H+ + NADPH + 3-oxododecanoyl-acp | cytosol | 1.1.1.100 | CP011968_1_1129 or CP011968_1_2815 or CP011968_1_847 | -
rxn08433_c0: fatty-acyl-ACP hydrolase | H2O + Decanoyl-ACP -> H+ + ACP + Decanoate | cytosol | 3.1.2.14 | - | -
rxn09453_c0: fatty-acid--CoA ligase (decanoate), peroxisomal | ATP + CoA + Decanoate -> PPi + H+ + AMP + Decanoyl-CoA | cytosol | 6.2.1.2, 6.2.1.3 | - | -
rxn08438_c0: fatty-acyl-ACP hydrolase | H2O + Octanoyl-ACP -> H+ + ACP + octanoate | cytosol | 3.1.2.14 | - | -
rxn09444_c0: octanoyl-CoA ligase | ATP + CoA + octanoate -> PPi + H+ + AMP + Octanoyl-CoA | cytosol | 6.2.1.2, 6.2.1.3 | - | -
rxn05335_c0: (3R)-3-Hydroxypalmitoyl-[acyl-carrier-protein] hydro-lyase | HMA <-> H2O + (2E)-Tetradecenoyl-[acp] | cytosol | 4.2.1.59 | CP011968_1_1129 or CP011968_1_137 or CP011968_1_2815 or CP011968_1_847 | -
rxn05323_c0: Tetradecanoyl-[acyl-carrier protein]:malonyl-CoA C-acyltransferase(decarboxylating, oxoacyl- and enoyl-reducing) | H+ + NADH + (2E)-Tetradecenoyl-[acp] -> NAD + Myristoyl-ACP | cytosol | 1.3.1.9 | CP011968_1_1127 or CP011968_1_2815 or CP011968_1_847 | -
rxn05344_c0: Tetradecanoyl-[acyl-carrier protein]:malonyl-[acyl-carrier-protein] C-acyltransferase (decarboxylating) | H+ + Myristoyl-ACP + Malonyl-acyl-carrierprotein- -> CO2 + 3-oxohexadecanoyl-acp + ACP | cytosol | 2.3.1.180 | CP011968_1_1126 or CP011968_1_1129 or CP011968_1_1131 or CP011968_1_2815 or CP011968_1_847 | -
rxn05336_c0: (3R)-3-Hydroxypalmitoyl-[acyl-carrier-protein]:NADP+ oxidoreductase | NADP + R-3-hydroxypalmitoyl-acyl-carrierprotein- <-> H+ + NADPH + 3-oxohexadecanoyl-acp | cytosol | 1.1.1.100 | CP011968_1_1129 or CP011968_1_2815 or CP011968_1_847 | -
rxn08434_c0: fatty-acyl-ACP hydrolase | H2O + Myristoyl-ACP -> H+ + ACP + Myristic acid | cytosol | 3.1.2.14 | - | -
rxn05736_c0: acyl-coenzyme A ligase | ATP + CoA + Myristic acid -> PPi + H+ + AMP + Myristoyl-CoA | cytosol | 6.2.1.2, 6.2.1.3 | - | -
rxn05339_c0: (3R)-3-Hydroxybutanoyl-[acyl-carrier protein]:NADP+ oxidoreductase | NADP + (R)-3-Hydroxybutanoyl-[acyl-carrier protein] <-> H+ + NADPH + Acetoacetyl-ACP | cytosol | 1.1.1.100 | CP011968_1_1129 or CP011968_1_2815 or CP011968_1_847 | -
rxn05347_c0: Acyl-[acyl-carrier-protein]:malonyl-[acyl-carrier-protein] C-acyltransferase (decarboxylating) | H+ + Malonyl-acyl-carrierprotein- + Acetyl-ACP -> CO2 + Acetoacetyl-ACP + ACP | cytosol | 2.3.1.180 | CP011968_1_1126 or CP011968_1_1129 or CP011968_1_1131 or CP011968_1_2815 or CP011968_1_847 | -
rxn05360_c0: 4-methyl-3-oxo-hexanoyl-ACP:NADP+ oxidoreductase | H+ + NADPH + 4-methyl-3-oxo-hexanoyl-ACP <-> NADP + 4-methyl-3-hydroxy-hexanoyl-ACP | cytosol | 1.1.1.100 | CP011968_1_1129 | -
rxn05364_c0: 6-methyl-3-oxo-octanoyl-ACP:NADP+ oxidoreductase | H+ + NADPH + 6-methyl-3-oxo-octanoyl-ACP <-> NADP + 6-methyl-3-hydroxy-octanoyl-ACP | cytosol | 1.1.1.100 | CP011968_1_1129 | -
rxn05368_c0: 8-methyl-3-oxo-decanoyl-ACP:NADP+ oxidoreductase | H+ + NADPH + 8-methyl-3-oxo-decanoyl-ACP <-> NADP + 8-methyl-3-hydroxy-decanoyl-ACP | cytosol | 1.1.1.100 | CP011968_1_1129 | -
rxn05372_c0: 10-methyl-3-oxo-dodecanoyl-ACP:NADP+ oxidoreductase | H+ + NADPH + 10-methyl-3-oxo-dodecanoyl-ACP <-> NADP + 10-methyl-3-hydroxy-dodecanoyl-ACP | cytosol | 1.1.1.100 | CP011968_1_1129 | -
rxn05376_c0: 12-methyl-3-oxo-tetra-decanoyl-ACP:NADP+ oxidoreductase | H+ + NADPH + 12-methyl-3-oxo-tetra-decanoyl-ACP <-> NADP + 12-methyl-3-hydroxy-tetra-decanoyl-ACP | cytosol | 1.1.1.100 | CP011968_1_1129 | -
rxn05380_c0: 14-methyl-3-oxo-hexa-decanoyl-ACP:NADP+ oxidoreductase | H+ + NADPH + 14-methyl-3-oxo-hexa-decanoyl-ACP <-> NADP + 14-methyl-3-hydroxy-hexa-decanoyl-ACP | cytosol | 1.1.1.100 | CP011968_1_1129 | -
rxn05385_c0: 5-methyl-3-oxo-hexanoyl-ACP:NADP+ oxidoreductase | H+ + NADPH + 5-methyl-3-oxo-hexanoyl-ACP <-> NADP + 5-methyl-3-hydroxy-hexanoyl-ACP | cytosol | 1.1.1.100 | CP011968_1_1129 | -
rxn05389_c0: 7-methyl-3-oxo-octanoyl-ACP:NADP+ oxidoreductase | H+ + NADPH + 7-methyl-3-oxo-octanoyl-ACP <-> NADP + 7-methyl-3-hydroxy-octanoyl-ACP | cytosol | 1.1.1.100 | CP011968_1_1129 | -
rxn05393_c0: 9-methyl-3-oxo-decanoyl-ACP:NADP+ oxidoreductase | H+ + NADPH + 9-methyl-3-oxo-decanoyl-ACP <-> NADP + 9-methyl-3-hydroxy-decanoyl-ACP | cytosol | 1.1.1.100 | CP011968_1_1129 | -
rxn05397_c0: 11-methyl-3-oxo-dodecanoyl-ACP:NADP+ oxidoreductase | H+ + NADPH + 11-methyl-3-oxo-dodecanoyl-ACP <-> NADP + 11-methyl-3-hydroxy-dodecanoyl-ACP | cytosol | 1.1.1.100 | CP011968_1_1129 | -
rxn05401_c0: 13-methyl-3-oxo-tetra-decanoyl-ACP:NADP+ oxidoreductase | H+ + NADPH + 13-methyl-3-oxo-tetra-decanoyl-ACP <-> NADP + 13-methyl-3-hydroxy-tetra-decanoyl-ACP | cytosol | 1.1.1.100 | CP011968_1_1129 | -
rxn05405_c0: 15-methyl-3-oxo-hexa-decanoyl-ACP:NADP+ oxidoreductase | H+ + NADPH + 15-methyl-3-oxo-hexa-decanoyl-ACP <-> NADP + 15-methyl-3-hydroxy-hexa-decanoyl-ACP | cytosol | 1.1.1.100 | CP011968_1_1129 | -
rxn05410_c0: 4-methyl-3-oxo-pentanoyl-ACP:NADP+ oxidoreductase | H+ + NADPH + 4-methyl-3-oxo-pentanoyl-ACP <-> NADP + 4-methyl-3-hydroxy-pentanoyl-ACP | cytosol | 1.1.1.100 | CP011968_1_1129 | -
rxn05414_c0: 6-methyl-3-oxo-heptanoyl-ACP:NADP+ oxidoreductase | H+ + NADPH + 6-methyl-3-oxo-heptanoyl-ACP <-> NADP + 6-methyl-3-hydroxy-heptanoyl-ACP | cytosol | 1.1.1.100 | CP011968_1_1129 | -
rxn05418_c0: 8-methyl-3-oxo-nonanoyl-ACP:NADP+ oxidoreductase | H+ + NADPH + 8-methyl-3-oxo-nonanoyl-ACP <-> NADP + 8-methyl-3-hydroxy-nonanoyl-ACP | cytosol | 1.1.1.100 | CP011968_1_1129 | -
rxn05422_c0: 10-methyl-3-oxo-undecanoyl-ACP:NADP+ oxidoreductase | H+ + NADPH + 10-methyl-3-oxo-undecanoyl-ACP <-> NADP + 10-methyl-3-hydroxy-undecanoyl-ACP | cytosol | 1.1.1.100 | CP011968_1_1129 | -
rxn05426_c0: 12-methyl-3-oxo-tridecanoyl-ACP:NADP+ oxidoreductase | H+ + NADPH + 12-methyl-3-oxo-tridecanoyl-ACP <-> NADP + 12-methyl-3-hydroxy-tridecanoyl-ACP | cytosol | 1.1.1.100 | CP011968_1_1129 | -
rxn05430_c0: 14-methyl-3-oxo-pentadecanoyl-ACP:NADP+ oxidoreductase | H+ + NADPH + 14-methyl-3-oxo-pentadecanoyl-ACP <-> NADP + 14-methyl-3-hydroxy-pentadecanoyl-ACP | cytosol | 1.1.1.100 | CP011968_1_1129 | -
rxn05461_c0: 3-Hydroxyoctodecanoyl-ACP:NADP+ oxidoreductase | H+ + NADPH + 3-Oxooctodecanoyl-ACP <-> NADP + 3-Hydroxyoctodecanoyl-ACP | cytosol | 1.1.1.100 | CP011968_1_1129 | -
rxn05994_c0: acyl-[acyl-carrier-protein]:NAD+ oxidoreductase | H+ + NADH + trans-2,3-Dehydroacyl-[acyl-carrier protein] -> NAD + Acyl-[acyl-carrier protein] | cytosol | 1.3.1.9 | CP011968_1_1127 | -
rxn06698_c0: (3R)-3-Hydroxypalmitoyl-[acyl-carrier protein] hydro-lyase | R-3-hydroxypalmitoyl-acyl-carrierprotein- <-> H2O + 2-Hexadecenoyl-[acyl-carrier protein] | cytosol | 4.2.1.59 | CP011968_1_137 | -
rxn07579_c0: rxn07579 | H+ + NADH + (2E)-Octadecenoyl-[acp] -> NAD + Stearoyl-[acyl-carrier protein] | cytosol | 1.3.1.9 | CP011968_1_1127 | -
rxn34724_c0: RXN-9548 | H2O + Stearoyl-[acyl-carrier protein] -> H+ + ACP + ocdca | cytosol | 3.1.2.14 | - | -
rxn09449_c0: acyl-coenzyme A ligase | ATP + CoA + ocdca -> PPi + H+ + AMP + strcoa | cytosol | 6.2.1.2, 6.2.1.3 | - | -
rxn07997_c0: 3-oxoacyl-[acyl-carrier-protein] synthase (n-C12:1) | H+ + Malonyl-acyl-carrierprotein- + cis-dec-3-enoyl-[acyl-carrier protein] -> CO2 + ACP + 3-oxo-cis-dodec-5-enoyl-[acyl-carrier protein] | cytosol | 2.3.1.179, 2.3.1.41 | CP011968_1_1131 | -
rxn07987_c0: 3-oxoacyl-[acyl-carrier-protein] reductase (n-C12:1) | H+ + NADPH + 3-oxo-cis-dodec-5-enoyl-[acyl-carrier protein] <-> NADP + (R)-3-hydroxy-cis-dodec-5-enoyl-[acyl-carrier protein] | cytosol | 1.1.1.100 | CP011968_1_1129 | -
rxn07976_c0: 3-hydroxyacyl-[acyl-carrier-protein] dehydratase (n-C12:1) | (R)-3-hydroxy-cis-dodec-5-enoyl-[acyl-carrier protein] -> H2O + trans-3-cis-5-dodecenoyl-[acyl-carrier protein] | cytosol | 4.2.1.59 | CP011968_1_137 | -
rxn08386_c0: enoyl-[acyl-carrier-protein] reductase (NADH) (n-C12:1) | H+ + NADH + trans-3-cis-5-dodecenoyl-[acyl-carrier protein] <-> NAD + cis-dodec-5-enoyl-[acyl-carrier protein] | cytosol | 1.3.1.9 | CP011968_1_1127 | -
rxn07998_c0: 3-oxoacyl-[acyl-carrier-protein] synthase (n-C14:1) | H+ + Malonyl-acyl-carrierprotein- + cis-dodec-5-enoyl-[acyl-carrier protein] -> CO2 + ACP + 3-oxo-cis-myristol-7-eoyl-[acyl-carrier protein] | cytosol | 2.3.1.179, 2.3.1.41 | CP011968_1_1131 | -
rxn07989_c0: 3-oxoacyl-[acyl-carrier-protein] reductase (n-C14:1) | H+ + NADPH + 3-oxo-cis-myristol-7-eoyl-[acyl-carrier protein] <-> NADP + (R)-3-hydroxy-cis-myristol-7-eoyl-[acyl-carrier protein] | cytosol | 1.1.1.100 | CP011968_1_1129 | -
rxn07977_c0: 3-hydroxyacyl-[acyl-carrier-protein] dehydratase (n-C14:1) | (R)-3-hydroxy-cis-myristol-7-eoyl-[acyl-carrier protein] -> H2O + trans-3-cis-7-myristoleoyl-[acyl-carrier protein] | cytosol | 4.2.1.59 | CP011968_1_137 | -
rxn08390_c0: enoyl-[acyl-carrier-protein] reductase (NADH) (n-C14:1) | H+ + NADH + trans-3-cis-7-myristoleoyl-[acyl-carrier protein] <-> NAD + Tetradecenoyl-ACP | cytosol | 1.3.1.9 | CP011968_1_1127 | -
rxn08000_c0: 3-oxoacyl-[acyl-carrier-protein] synthase (n-C16:1) | H+ + Malonyl-acyl-carrierprotein- + Tetradecenoyl-ACP -> CO2 + ACP + 3-oxo-cis-palm-9-eoyl-[acyl-carrier protein] | cytosol | 2.3.1.179, 2.3.1.41 | CP011968_1_1131 | -
rxn07991_c0: 3-oxoacyl-[acyl-carrier-protein] reductase (n-C16:1) | H+ + NADPH + 3-oxo-cis-palm-9-eoyl-[acyl-carrier protein] <-> NADP + (R)-3-hydroxy-cis-palm-9-eoyl-[acyl-carrier protein] | cytosol | 1.1.1.100 | CP011968_1_1129 | -
rxn07978_c0: 3-hydroxyacyl-[acyl-carrier-protein] dehydratase (n-C16:1) | (R)-3-hydroxy-cis-palm-9-eoyl-[acyl-carrier protein] -> H2O + trans-3-cis-9-palmitoleoyl-[acyl-carrier protein] | cytosol | 4.2.1.59 | CP011968_1_137 | -
rxn08394_c0: enoyl-[acyl-carrier-protein] reductase (NADH) (n-C16:1) | H+ + NADH + trans-3-cis-9-palmitoleoyl-[acyl-carrier protein] <-> NAD + Hexadecenoyl-ACP | cytosol | 1.3.1.9 | CP011968_1_1127 | -
rxn08002_c0: 3-oxoacyl-[acyl-carrier-protein] synthase (n-C18:1) | H+ + Malonyl-acyl-carrierprotein- + Hexadecenoyl-ACP -> CO2 + ACP + 3-oxo-cis-vacc-11-enoyl-[acyl-carrier protein] | cytosol | 2.3.1.179, 2.3.1.41 | CP011968_1_1131 | -
rxn07993_c0: 3-oxoacyl-[acyl-carrier-protein] reductase (n-C18:1) | H+ + NADPH + 3-oxo-cis-vacc-11-enoyl-[acyl-carrier protein] <-> NADP + (R)-3-hydroxy-cis-vacc-11-enoyl-[acyl-carrier protein] | cytosol | 1.1.1.100 | CP011968_1_1129 | -
rxn07980_c0: 3-hydroxyacyl-[acyl-carrier-protein] dehydratase (n-C18:1) | (R)-3-hydroxy-cis-vacc-11-enoyl-[acyl-carrier protein] -> H2O + trans-3-cis-11-vacceoyl-[acyl-carrier protein] | cytosol | 4.2.1.59 | CP011968_1_137 | -
rxn08398_c0: enoyl-[acyl-carrier-protein] reductase (NADH) (n-C18:1) | H+ + NADH + trans-3-cis-11-vacceoyl-[acyl-carrier protein] <-> NAD + Octadecenoyl-ACP | cytosol | 1.3.1.9 | CP011968_1_1127 | -
rxn08448_c0: fatty-acid-CoA ligase (decanoate transport via vectoral Co-A coupling) | ATP [cytosol] + CoA [cytosol] + H+ [extracellular space] + Decanoate [extracellular space] -> PPi [cytosol] + 2 H+ [cytosol] + AMP [cytosol] + Decanoyl-CoA [cytosol] | several | 6.2.1.2, 6.2.1.3 | - | -
rxn08449_c0: fatty-acid-CoA ligase (dodecanoate transport via vectoral Co-A coupling) | ATP [cytosol] + CoA [cytosol] + H+ [extracellular space] + ddca [extracellular space] -> PPi [cytosol] + 2 H+ [cytosol] + AMP [cytosol] + Lauroyl-CoA [cytosol] | several | 6.2.1.2, 6.2.1.3 | - | -
rxn08450_c0: fatty-acid-CoA ligase (tetradecanoate transport via vectoral Co-A coupling) | ATP [cytosol] + CoA [cytosol] + H+ [extracellular space] + Myristic acid [extracellular space] -> PPi [cytosol] + 2 H+ [cytosol] + AMP [cytosol] + Myristoyl-CoA [cytosol] | several | 6.2.1.2, 6.2.1.3 | - | -
rxn08451_c0: fatty-acid-CoA ligase (tetradecenoate transport via vectoral Co-A coupling) | ATP [cytosol] + CoA [cytosol] + H+ [extracellular space] + tetradecenoate [extracellular space] -> PPi [cytosol] + H+ [cytosol] + AMP [cytosol] + Tetradecenoyl-CoA [cytosol] | several | 6.2.1.2, 6.2.1.3 | - | -
rxn08452_c0: fatty-acid-CoA ligase (hexadecanoate transport via vectoral Co-A coupling) | ATP [cytosol] + CoA [cytosol] + H+ [extracellular space] + Palmitate [extracellular space] -> PPi [cytosol] + 2 H+ [cytosol] + AMP [cytosol] + Palmitoyl-CoA [cytosol] | several | 6.2.1.2, 6.2.1.3 | - | -
rxn08453_c0: fatty-acid-CoA ligase (hexadecenoate transport via vectoral Co-A coupling) | ATP [cytosol] + CoA [cytosol] + H+ [extracellular space] + hexadecenoate [extracellular space] -> PPi [cytosol] + H+ [cytosol] + AMP [cytosol] + Hexadecenoyl-CoA [cytosol] | several | 6.2.1.2, 6.2.1.3 | - | -
rxn08454_c0: fatty-acid-CoA ligase (octadecanoate transport via vectoral Co-A coupling) | ATP [cytosol] + CoA [cytosol] + H+ [extracellular space] + ocdca [extracellular space] -> PPi [cytosol] + 2 H+ [cytosol] + AMP [cytosol] + strcoa [cytosol] | several | 6.2.1.2, 6.2.1.3 | - | -
rxn08455_c0: fatty-acid-CoA ligase (octadecenoate transport via vectoral Co-A coupling) | ATP [cytosol] + CoA [cytosol] + H+ [extracellular space] + octadecenoate [extracellular space] -> PPi [cytosol] + H+ [cytosol] + AMP [cytosol] + Octadecenoyl-CoA [cytosol] | several | 6.2.1.2, 6.2.1.3 | - | -
rxn08456_c0: fatty-acid-CoA ligase (hexanoate transport via vectoral Co-A coupling) | ATP [cytosol] + CoA [cytosol] + H+ [extracellular space] + Hexanoate [extracellular space] -> PPi [cytosol] + 2 H+ [cytosol] + AMP [cytosol] + Hexanoyl-CoA [cytosol] | several | 6.2.1.2, 6.2.1.3 | - | -
rxn08457_c0: fatty-acid-CoA ligase (octanoate transport via vectoral Co-A coupling) | ATP [cytosol] + CoA [cytosol] + H+ [extracellular space] + octanoate [extracellular space] -> PPi [cytosol] + 2 H+ [cytosol] + AMP [cytosol] + Octanoyl-CoA [cytosol] | several | 6.2.1.2, 6.2.1.3 | - | -
rxn09447_c0: fatty-acid--CoA ligase (octadecynoate) | ATP + CoA + octadecynoate -> PPi + AMP + Octadecynoyl-CoA | cytosol | 6.2.1.2, 6.2.1.3 | - | -
rxn09456_c0: fatty-acyl-ACP hydrolase | H2O + Octadecanoyl-ACP -> H+ + ACP + ocdca | cytosol | 3.1.2.14 | - | -
rxn10019_c0: fatty-acid--CoA ligase (Iso-C16:1) | ATP + CoA + Fatty acid (Iso-C16:1) <-> PPi + H+ + AMP + Iso-C16:1 CoA | cytosol | 6.2.1.2, 6.2.1.3 | - | -
rxn10020_c0: fatty-acid--CoA ligase (anteiso-C17:1) | ATP + CoA + Fatty acid (Anteiso-C17:1) <-> PPi + H+ + AMP + Anteiso-C17:1 CoA | cytosol | 6.2.1.2, 6.2.1.3 | - | -
rxn10021_c0: fatty-acid--CoA ligase (Iso-C17:1) | ATP + CoA + Fatty acid (Iso-C17:1) <-> PPi + H+ + AMP + Iso-C17:1 CoA | cytosol | 6.2.1.2, 6.2.1.3 | - | -
rxn10404_c0: fatty-acid--CoA ligase (Iso-C14:0) | ATP + CoA + fa1 -> PPi + AMP + Iso-C14:0 CoA | cytosol | 6.2.1.2, 6.2.1.3 | - | -
rxn10405_c0: fatty-acid--CoA ligase (anteiso-C15:0) | ATP + CoA + fa4 -> PPi + AMP + Anteiso-C15:0 CoA | cytosol | 6.2.1.2, 6.2.1.3 | - | -
rxn10406_c0: fatty-acid--CoA ligase (Iso-C15:0) | ATP + CoA + fa3 -> PPi + AMP + Iso-C15:0 CoA | cytosol | 6.2.1.2, 6.2.1.3 | - | -
rxn10407_c0: fatty-acid--CoA ligase (Iso-C16:0) | ATP + CoA + fa6 -> PPi + AMP + Iso-C16:0 CoA | cytosol | 6.2.1.2, 6.2.1.3 | - | -
rxn10409_c0: fatty-acid--CoA ligase (Iso-C17:0) | ATP + CoA + fa11 -> PPi + AMP + Iso-C17:0 CoA | cytosol | 6.2.1.2, 6.2.1.3 | - | -
rxn12282_c0: acyl coa transferase (c18:1(c9)) | ATP + CoA + Oleate -> PPi + H+ + AMP + cis-octadec-9-enoyl-coa | cytosol | 6.2.1.2, 6.2.1.3 | - | -
rxn13667_c0: b-ketoacyl synthetase (Iso-C14:0) | 12 H+ + 8 NADPH + 4 Malonyl-acyl-carrierprotein- + Iso-C6:0 ACP -> 4 H2O + 4 CO2 + 8 NADP + 4 ACP + Iso-C14:0 ACP | cytosol | 2.3.1.179, 2.3.1.41 | CP011968_1_1131 | -
rxn13668_c0: b-ketoacyl synthetase (Iso-C15:0) | 12 H+ + 8 NADPH + 4 Malonyl-acyl-carrierprotein- + Iso-C7:0 ACP -> 4 H2O + 4 CO2 + 8 NADP + 4 ACP + iso-C15:0 ACP | cytosol | 2.3.1.179, 2.3.1.41 | CP011968_1_1131 | -
rxn13669_c0: b-ketoacyl synthetase (C15:0) | 15 H+ + 10 NADPH + 5 Malonyl-acyl-carrierprotein- + Fatty Acid (n-C5:0 ACP) -> 5 H2O + 5 CO2 + 10 NADP + 5 ACP + pentadecanoyl-ACP (n-C15:0ACP) | cytosol | 2.3.1.179, 2.3.1.41 | CP011968_1_1131 | -
rxn13671_c0: b-ketoacyl synthetase (Iso-C16:0) | 15 H+ + 10 NADPH + 5 Malonyl-acyl-carrierprotein- + Iso-C6:0 ACP -> 5 H2O + 5 CO2 + 10 NADP + 5 ACP + Iso-C16:0 ACP | cytosol | 2.3.1.179, 2.3.1.41 | CP011968_1_1131 | -
rxn13673_c0: b-ketoacyl synthetase (C17:0) | 18 H+ + 12 NADPH + 6 Malonyl-acyl-carrierprotein- + Fatty Acid (n-C5:0 ACP) -> 6 H2O + 6 CO2 + 12 NADP + 6 ACP + heptadecanoyl-ACP (n-C17:0ACP) | cytosol | 2.3.1.179, 2.3.1.41 | CP011968_1_1131 | -

Genes: CP011968_1_1127, CP011968_1_2815, CP011968_1_847, CP011968_1_137, CP011968_1_1129, CP011968_1_1126, CP011968_1_1131, CP011968_1_2055, CP011968_1_427